Diterpenoid biosynthesis in Arabidopsis thaliana
Subsystem of AraGEM (desmondlun/MOST), a genome-scale metabolic model of Arabidopsis thaliana. It holds 20 reactions and 11 genes.

reaction | equation | compartment | EC | gene rule | PMID
copalyl diphosphate synthase / CPS / ent-kaurene synthetase A (GA1) | Geranylgeranyl diphosphate => ent-Copalyl diphosphate | cytosol | 5.5.1.13 | GA1 [AT4G02780] | -
ent-kaurene synthase / ent-kaurene synthetase B (KS) (GA2) | ent-Copalyl diphosphate => ent-Kaurene + Pyrophosphate_c | cytosol | 4.2.3.19 | GA2 [AT1G79460] | -
cytochrome P450 ent-kaurene oxidase (GA3) | ent-Kaurene + Oxygen_c + NADPH + H+_c => Kaur-16-en-18-ol + H2O_c + NADP+ | cytosol | 1.14.13.78 | GA3 [AT5G25900] | -
cytochrome P450 ent-kaurene oxidase (GA3) | Kaur-16-en-18-ol + Oxygen_c + H+_c + NADPH => Kaur-16-en-18-al + 2 H2O_c + NADP+ | cytosol | 1.14.13.78 | GA3 [AT5G25900] | -
cytochrome P450 ent-kaurene oxidase (GA3) | Kaur-16-en-18-al + Oxygen_c + NADPH => Kaur-16-en-18-oic acid + H2O_c + NADP+ | cytosol | 1.14.13.78 | GA3 [AT5G25900] | -
ent-kaurenoic acid hydroxylase, putative / cytochrome P450, putative | Kaur-16-en-18-oic acid + Oxygen_c + H+_c + NADPH => ent-7alpha-Hydroxykaur-16-en-19-oic acid + H2O_c + NADP+ | cytosol | 1.14.13.79 | KAO2 [AT2G32440] | -
ent-kaurenoic acid hydroxylase, putative / cytochrome P450, putative | ent-7alpha-Hydroxykaur-16-en-19-oic acid + Oxygen_c + H+_c + NADPH => Gibberellin A12 aldehyde + 2 H2O_c + NADP+ | cytosol | 1.14.13.79 | KAO2 [AT2G32440] | -
ent-kaurenoic acid hydroxylase, putative / cytochrome P450, putative | Gibberellin A12 aldehyde + Oxygen_c + NADPH => Gibberellin A12 + H2O_c + NADP+ | cytosol | 1.14.13.79 | KAO2 [AT2G32440] | -
gibberellin 20-oxidase | Gibberellin A12 + 2-Oxoglutarate_c + Oxygen_c => Gibberellin A15 open lactone + Succinate_c + CO2_c | cytosol | 1.14.11.12 | GA20OX1 [AT4G25420] or GA20OX3 [AT5G07200] or GA20OX2 [AT5G51810] | -
gibberellin 20-oxidase | Gibberellin A15 open lactone + 2-Oxoglutarate_c + Oxygen_c => Gibberellin A24 + Succinate_c + CO2_c + H2O_c | cytosol | 1.14.11.12 | GA20OX1 [AT4G25420] or GA20OX3 [AT5G07200] or GA20OX2 [AT5G51810] | -
gibberellin 20-oxidase | Gibberellin A24 => Gibberellin A9 + CO2_c | cytosol | 1.14.11.12 | GA20OX1 [AT4G25420] or GA20OX3 [AT5G07200] or GA20OX2 [AT5G51810] | -
gibberellin 3-beta-dioxygenase / gibberellin 3 beta-hydroxylase (GA4) | Gibberellin A9 + 2-Oxoglutarate_c + Oxygen_c => Gibberellin A4 + Succinate_c + CO2_c | cytosol | 1.14.11.15 | GA3OX1 [AT1G15550] or GA3OX2 [AT1G80340] | -
gibberellin 2-oxidase / GA2-oxidase (GA2OX2) | Gibberellin A4 + 2-Oxoglutarate_c + Oxygen_c => Gibberellin A34 + Succinate_c + CO2_c | cytosol | 1.14.11.13 | ATGA2OX1 [AT1G78440] or ATGA2OX3 [AT2G34555] | -
gibberellin 2-oxidase / GA2-oxidase (GA2OX2) | Gibberellin A9 + 2-Oxoglutarate_c + Oxygen_c => Gibberellin A51 + Succinate_c + CO2_c | cytosol | 1.14.11.13 | ATGA2OX1 [AT1G78440] or ATGA2OX3 [AT2G34555] | -
ent-kaurenoic acid hydroxylase, putative / cytochrome P450, putative | ent-7alpha-Hydroxykaur-16-en-19-oic acid + Oxygen_c + H+_c + NADPH => 6beta,7beta-Dihydroxykaurenoic acid + H2O_c + NADP+ | cytosol | 1.14.13.79 | KAO2 [AT2G32440] | -
gibberellin 2-oxidase / GA2-oxidase (GA2OX2) | Gibberellin A1 + 2-Oxoglutarate_c + Oxygen_c => 2beta-Hydroxygibberellin 1 + Succinate_c + CO2_c | cytosol | 1.14.11.13 | ATGA2OX1 [AT1G78440] or ATGA2OX3 [AT2G34555] | -
gibberellin 20-oxidase | Gibberellin A53 + 2-Oxoglutarate_c + Oxygen_c => Gibberellin A44 diacid + Succinate_c + CO2_c | cytosol | 1.14.11.12 | GA20OX1 [AT4G25420] or GA20OX3 [AT5G07200] or GA20OX2 [AT5G51810] | -
gibberellin 20-oxidase | Gibberellin A44 diacid + 2-Oxoglutarate_c + Oxygen_c => Gibberellin A19 + Succinate_c + CO2_c + H2O_c | cytosol | 1.14.11.12 | GA20OX1 [AT4G25420] or GA20OX3 [AT5G07200] or GA20OX2 [AT5G51810] | -
gibberellin 20-oxidase | Gibberellin A19 => Gibberellin A20 + CO2_c | cytosol | 1.14.11.12 | GA20OX1 [AT4G25420] or GA20OX3 [AT5G07200] or GA20OX2 [AT5G51810] | -
gibberellin 2-oxidase / GA2-oxidase (GA2OX2) | Gibberellin A20 + 2-Oxoglutarate_c + Oxygen_c => Gibberellin A29 + Succinate_c + CO2_c | cytosol | 1.14.11.13 | ATGA2OX1 [AT1G78440] or ATGA2OX3 [AT2G34555] | -

Genes: GA1, ATGA2OX1, ATGA2OX3, GA20OX1, GA20OX3, GA20OX2, GA2, GA3, KAO2, GA3OX1, GA3OX2